Cardiolipin Biosynthesis CL(10:0/11:0/i-20:0/23:0) (SMP0598239)

Organism: Rattus norvegicus
Category: Metabolite Pathway / Metabolic
Propagated by homology from SMP0176405

Summary
Cardiolipin (CL) is an important component of the inner mitochondrial membrane where it constitutes about 20% of the total lipid composition. It is essential for the optimal function of numerous enzymes that are involved in mitochondrial energy metabolism (Wikipedia). Cardiolipin biosynthesis occurs mainly in the mitochondria, but there also exists an alternative synthesis route for CDP-diacylglycerol that takes place in the endoplasmic reticulum. This second route may supplement this pathway. All membrane-localized enzymes are coloured dark green in the image. First, dihydroxyacetone phosphate (or glycerone phosphate) from glycolysis is used by the cytosolic enzyme glycerol-3-phosphate dehydrogenase [NAD(+)] to synthesize sn-glycerol 3-phosphate. Second, the mitochondrial outer membrane enzyme glycerol-3-phosphate acyltransferase esterifies an acyl-group to the sn-1 position of sn-glycerol 3-phosphate to form 1-acyl-sn-glycerol 3-phosphate (lysophosphatidic acid or LPA). Third, the enzyme 1-acyl-sn-glycerol-3-phosphate acyltransferase converts LPA into phosphatidic acid (PA or 1,2-diacyl-sn-glycerol 3-phosphate) by esterifying an acyl-group to the sn-2 position of the glycerol backbone. PA is then transferred to the inner mitochondrial membrane to continue cardiolipin synthesis. Fourth, magnesium-dependent phosphatidate cytidylyltransferase catalyzes the conversion of PA into CDP-diacylglycerol. Fifth, CDP-diacylglycerol--glycerol-3-phosphate 3-phosphatidyltransferase synthesizes phosphatidylglycerophosphate (PGP). Sixth, phosphatidylglycerophosphatase and protein-tyrosine phosphatase dephosphorylates PGP to form phosphatidylglycerol (PG). Last, cardiolipin synthase catalyzes the synthesis of cardiolipin by transferring a phosphatidyl group from a second CDP-diacylglycerol to PG. It requires a divalent metal cation cofactor.

References
PMID 15057822, PMID 22673903, PMID 15489334, PMID 15632090